A KEGG organism pathway
Organism: Streptococcus suis S735 (serotype 2) (Prokaryotes > Bacteria > Bacilli > Streptococcus)
Genes are placed on KEGG's reference pathway by orthology. The organism may not use every step.

Reactions
2-Hydroxymuconate <=> gamma-Oxalocrotonate (R03966, EC 5.3.2.6). Catalysed by 4-oxalocrotonate tautomerase: YYK_03760.
Acetaldehyde => Acetyl-CoA. Acetaldehyde + CoA + NAD+ <=> Acetyl-CoA + NADH + H+ (R00228, EC 1.2.1.10). Catalysed by acetaldehyde dehydrogenase / alcohol dehydrogenase: YYK_01220.
2-Hydroxy-5-methyl-cis,cis-muconate <=> 2-Oxo-5-methyl-cis-muconate (R05389, EC 5.3.2.6). Catalysed by 4-oxalocrotonate tautomerase: YYK_03760.
1-Hydroxymethylnaphthalene => 1-Naphthaldehyde. 1-Hydroxymethylnaphthalene + NAD+ <=> 1-Naphthaldehyde + NADH + H+ (R06917, EC 1.1.1.1). Catalysed by acetaldehyde dehydrogenase / alcohol dehydrogenase: YYK_01220; alcohol dehydrogenase, propanol-preferring: YYK_01215.
(2-Naphthyl)methanol => 2-Naphthaldehyde. (2-Naphthyl)methanol + NAD+ <=> 2-Naphthaldehyde + NADH + H+ (R06927, EC 1.1.1.1). Catalysed by acetaldehyde dehydrogenase / alcohol dehydrogenase: YYK_01220; alcohol dehydrogenase, propanol-preferring: YYK_01215.

This pathway is Degradation of aromatic compounds - Streptococcus suis S735 (serotype 2).
KEGG pathway sup01220
Class: Pathway map
